trans-3-hydroxy-L-proline degradation in an organism or community that the file does not name
Subsystem of GCA_001077535.2 (dienerlab/2026_strain_course), a genome-scale metabolic model of an organism or community that the file does not name. It holds 5 reactions and 2 genes.

reaction | equation | compartment | EC | gene rule | PMID
rxn01578_c0: L-Pipecolate:NAD+ 2-oxidoreductase | NAD + L-Pipecolate -> 2 H+ + NADH + delta1-Piperideine-2-carboxylate | cytosol | 1.5.1.49, 1.5.1.1 | CP011968_1_586 | -
rxn01579_c0: L-Pipecolate:NADP+ 2-oxidoreductase | NADP + L-Pipecolate -> 2 H+ + NADPH + delta1-Piperideine-2-carboxylate | cytosol | 1.5.1.49, 1.5.1.1 | CP011968_1_586 | -
rxn03037_c0: trans-L-3-Hydroxyproline hydro-lyase | trans-L-3-Hydroxyproline -> H2O + 1-Pyrroline-2-carboxylate | cytosol | 4.2.1.77 | CP011968_1_3165 | -
rxn00928_c0: L-proline:NAD+ 2-oxidoreductase | 2 H+ + NADH + 1-Pyrroline-2-carboxylate -> NAD + L-Proline | cytosol | 1.5.1.49, 1.5.1.1 | CP011968_1_586 | -
rxn00930_c0: L-proline:NADP+ 2-oxidoreductase | 2 H+ + NADPH + 1-Pyrroline-2-carboxylate -> NADP + L-Proline | cytosol | 1.5.1.49, 1.5.1.1 | CP011968_1_586 | -